One subsystem of BiGGr 562_58145, a genome-scale metabolic model of Escherichia coli (genome 562.58145): 19 reactions and 20 genes.
The model file names no subsystems; reactions are grouped by the subsystem or pathway that their identifiers have in BiGG, VMH, KEGG or MetaCyc, so a group may be only a fragment of its pathway.

1. homoserine O-succinyltransferase, EC 2.3.1.46
   L-homoserine + succinyl-CoA(5-) => coenzyme A(4-) + O-succinyl-L-homoserinate(1-)  (cytosol)
   Genes: AMKPPNLM_04495

2. L-amino acid N-acyltransferase
   acetyl-CoA(4-) + L-methionine <=> N-acetyl-L-methionine(1-) + coenzyme A(4-) + hydron  (cytosol)
   Genes: AMKPPNLM_02435

3. 3-hydroxy-2,4-pentadione 5-phosphate thiolase
   3-hydroxy-5-phosphonooxypentane-2,4-dione + coenzyme A(4-) => acetyl-CoA(4-) + glycerone phosphate(2-)  (cytosol)
   Genes: AMKPPNLM_02359

4. O-succinylhomoserine lyase (L-cysteine), EC 2.5.1.48
   L-cysteine zwitterion + O-succinyl-L-homoserinate(1-) => L-cystathionine + hydron + succinate(2-)  (cytosol)
   Genes: AMKPPNLM_04571

5. cystathionine b-lyase, EC 4.4.1.8
   L-cystathionine + H2O => L-homocysteine zwitterion + ammonium + pyruvate  (cytosol)
   Genes: AMKPPNLM_00754 or AMKPPNLM_02235

6. Methionine synthase
   5-Methyltetrahydrofolate + L-homocysteine zwitterion => hydron + L-methionine + (6S)-5,6,7,8-tetrahydrofolate(2-)  (cytosol)
   Genes: AMKPPNLM_04490 or AMKPPNLM_04708

7. methionine adenosyltransferase, EC 2.5.1.6
   ATP(4-) + H2O + L-methionine => (S)-S-adenosyl-L-methionine + phosphate + diphosphate(3-)  (cytosol)
   Genes: AMKPPNLM_00870

8. homocysteine S-methyltransferase, EC 2.1.1, 2.1.1.10
   (S)-S-adenosyl-L-methionine + L-homocysteine zwitterion => S-adenosyl-L-homocysteine zwitterion + hydron + L-methionine  (cytosol)
   Genes: GAP

9. S-adenosylhomocysteine nucleosidase, EC 3.2.2.9
   S-adenosyl-L-homocysteine zwitterion + H2O => adenine + S-(5-deoxy-D-ribos-5-yl)-L-homocysteine  (cytosol)
   Genes: AMKPPNLM_03781

10. S-ribosylhomocysteine cleavage enzyme, EC 4.4.1.21
   S-(5-deoxy-D-ribos-5-yl)-L-homocysteine => (S)-4,5-dihydroxypentane-2,3-dione + L-homocysteine zwitterion  (cytosol)
   Genes: AMKPPNLM_01192

11. autoinducer-2 kinase
   ATP(4-) + (S)-4,5-dihydroxypentane-2,3-dione => ADP(3-) + (2S)-2-hydroxy-3,4-diketopentyl phosphate(2-) + hydron  (cytosol)
   Genes: AMKPPNLM_02365

12. Phospho-AI-2 isomerase
   (2S)-2-hydroxy-3,4-diketopentyl phosphate(2-) => 3-hydroxy-5-phosphonooxypentane-2,4-dione  (cytosol)
   Genes: AMKPPNLM_02358

13. 4,5-dihydroxy-2,3-pentanedione cyclization (spontaneous)
   (S)-4,5-dihydroxypentane-2,3-dione => (2R,4S)-2-methyl-2,4-dihydroxydihydrofuran-3-one  (cytosol)
   Genes: none (spontaneous)

14. (2R,4S)-2-methyl-2,3,3,4-tetrahydroxytetrahydrofuran synthesis (spontaneous)
   H2O + (2R,4S)-2-methyl-2,4-dihydroxydihydrofuran-3-one => (2R,4S)-2-methyltetrahydrofuran-2,3,3,4-tetrol  (cytosol)
   Genes: none (spontaneous)

15. Homocysteine Methyltransferase, EC 2.1.1.10
   L-homocysteine zwitterion + S-methyl-L-methionine => hydron + 2 L-methionine  (cytosol)
   Genes: GAP

16. methionine oxidation (spontaneous)
   hydrogen peroxide + L-methionine => H2O + L-methionine (S)-S-oxide  (cytosol)
   Genes: none (spontaneous)

17. L-methionine-S-oxide reductase
   Reduced thioredoxin + L-methionine (S)-S-oxide => Oxidized thioredoxin + H2O + L-methionine  (cytosol)
   Genes: (AMKPPNLM_01266 and AMKPPNLM_04144) or (AMKPPNLM_04762 and AMKPPNLM_04144) or (AMKPPNLM_00186 and AMKPPNLM_01266) or (AMKPPNLM_00186 and AMKPPNLM_04762)

18. methionine oxidation 2 (spontaneous)
   hydrogen peroxide + L-methionine => H2O + L-methionine (R)-S-oxide  (cytosol)
   Genes: none (spontaneous)

19. L-methionine-R-sulfoxide reductase
   Reduced thioredoxin + L-methionine (R)-S-oxide => Oxidized thioredoxin + H2O + L-methionine  (cytosol)
   Genes: (AMKPPNLM_01266 and AMKPPNLM_02077) or (AMKPPNLM_04762 and AMKPPNLM_02077) or (AMKPPNLM_02024 and AMKPPNLM_04762) or (AMKPPNLM_02024 and AMKPPNLM_01266)

Subsystem: Methionine Metabolism